# Selenocompound metabolism - Pseudomonas putida BIRD-1
KEGG pathway ppb00450
Organism: Pseudomonas putida BIRD-1 (Prokaryotes > Bacteria > other Gammaproteobacteria > Pseudomonas)
Genes are placed on KEGG's reference pathway by orthology. The organism may not use every step.
Class: Metabolism > Metabolism of other amino acids

Reactions:
Hydrogen selenide => Selenophosphoric acid. ATP + Hydrogen selenide + H2O <=> AMP + Selenophosphoric acid + Orthophosphate (R03595, EC 2.7.9.3). Catalysed by selenide, water dikinase: PPUBIRD1_0872.
L-Seryl-tRNA(Sec) + Selenophosphoric acid => L-Selenocysteinyl-tRNA(Sec). L-Seryl-tRNA(Sec) + Selenophosphoric acid <=> L-Selenocysteinyl-tRNA(Sec) + Orthophosphate (R08219, EC 2.9.1.1). Catalysed by L-seryl-tRNA(Ser) seleniumtransferase: selA (PPUBIRD1_0532).
Selenate => Adenylyl selenate. ATP + Selenate <=> Diphosphate + Adenylyl selenate (R04929, EC 2.7.7.4). Catalysed by bifunctional enzyme CysN/CysC: cysNC (PPUBIRD1_4256); sulfate adenylyltransferase subunit 2: cysD (PPUBIRD1_4257).
Se-Methyl-L-selenocysteine => Methaneselenol. Se-Methyl-L-selenocysteine + H2O <=> Pyruvate + Ammonia + Methaneselenol (R09366, EC 4.4.1.1). Catalysed by cystathionine gamma-lyase: PPUBIRD1_1304.
L-Selenocysteine => L-Selenocystathionine. O-Phosphorylhomoserine + L-Selenocysteine <=> L-Selenocystathionine + Orthophosphate (R04944, EC 2.5.1.48). Catalysed by cystathionine gamma-synthase: metB (PPUBIRD1_0702).
Selenohomocysteine => L-Selenomethionine. Selenohomocysteine + 5-Methyltetrahydropteroyltri-L-glutamate <=> L-Selenomethionine + Tetrahydropteroyltri-L-glutamate (R09365, EC 2.1.1.13, 2.1.1.14). Catalysed by 5-methyltetrahydrofolate--homocysteine methyltransferase: metH (PPUBIRD1_3310); 5-methyltetrahydropteroyltriglutamate--homocysteine methyltransferase: PPUBIRD1_4334, PPUBIRD1_2975.
L-Selenomethionine => Methaneselenol. L-Selenomethionine + H2O <=> Methaneselenol + Ammonia + 2-Oxobutanoate (R04770, EC 4.4.1.1, 4.4.1.11). Catalysed by cystathionine gamma-lyase: PPUBIRD1_1304; methionine-gamma-lyase: PPUBIRD1_4254.
L-Selenomethionine => Selenomethionyl-tRNA(Met). ATP + L-Selenomethionine + tRNA(Met) <=> AMP + Diphosphate + Selenomethionyl-tRNA(Met) (R04773, EC 6.1.1.10). Catalysed by methionyl-tRNA synthetase: PPUBIRD1_1147.
L-Selenocysteine => L-Selenocystathionine. O-Succinyl-L-homoserine + L-Selenocysteine <=> L-Selenocystathionine + Succinate (R04946, EC 2.5.1.48). Catalysed by cystathionine gamma-synthase: metB.
